One subsystem of AGORA2 Acinetobacter baumannii Naval 21, a genome-scale metabolic model of Acinetobacter baumannii Naval 21, version 2.01: 8 reactions and 5 genes.

1. DUTP Diphosphatase, EC 3.6.1.-, 3.6.1.23, 3.6.1.9
   dUTP + H2O → dUMP + H+ + Diphosphate  (cytosol)
   Genes: ACINNAV21_RS20840

2. 5-Nucleotidase (dUMP), EC 3.1.3.5, 3.1.3.89
   dUMP + H2O → Deoxyuridine + phosphate  (cytosol)
   Genes: ACINNAV21_RS16610 or (ACINNAV21_RS14720 or ACINNAV21_RS04865)

3. 5-Nucleotidase (dCMP), EC 3.1.3.5, 3.1.3.89
   dCMP + H2O → Deoxycytidine + phosphate  (cytosol)
   Genes: ACINNAV21_RS16610

4. 5-Nucleotidase (CMP), EC 3.1.3.5, 3.1.3.91
   CMP + H2O → Cytidine + phosphate  (cytosol)
   Genes: ACINNAV21_RS16610

5. pyrimidine nucleoside phosphorylase cytosine, EC 2.4.2.2
   cytosine + alpha-D-Ribose 1-phosphate ⇌ Cytidine + phosphate  (cytosol)

6. 5-Nucleotidase (dTMP), EC 3.1.3.35, 3.1.3.5, 3.1.3.89
   dTMP + H2O → phosphate + Thymidine  (cytosol)
   Genes: ACINNAV21_RS16610

7. P1,P4-Bis(5-nucleosyl)-tetraphosphate nucleotidohydrolase, EC 3.6.1.17
   H2O + P1,P4-Bis(5-uridyl) tetraphosphate; UppppU ⇌ 2 H+ + UMP + UTP  (cytosol)
   Genes: ACINNAV21_RS17035

8. 5-Nucleotidase (UMP), EC 3.1.3.5
   H2O + UMP → phosphate + Uridine  (cytosol)
   Genes: ACINNAV21_RS16610

Genes: ACINNAV21_RS20840, ACINNAV21_RS16610, ACINNAV21_RS14720, ACINNAV21_RS04865, ACINNAV21_RS17035

Subsystem: Pyrimidine catabolism